KBase model GCF_000255115.2: Glycerophospholipid metabolism
Organism: Desulfosporosinus acidiphilus SJ4
96 reactions and 13 genes.
The model file names no subsystems; reactions are grouped by the subsystem or pathway that their identifiers have in BiGG, VMH, KEGG or MetaCyc, so a group may be only a fragment of its pathway.

- H2O + 1-Acyl-sn-glycero-3-phosphoethanolamine hexadec-9-enoyl ⇌ H+ + Glycerophosphoethanolamine + hexadecenoate in the cytosol. Lysophospholipase L1 (2-acylglycerophosphoethanolamine, n-C16:1) (periplasm) (EC 3.1.1.5), encoded by DESACI_RS04750.
- H2O + 2-Acyl-sn-glycero-3-phosphoethanolamine dodecanoyl ⇌ H+ + Glycerophosphoethanolamine + ddca in the cytosol. Lysophospholipase L2 (2-acylglycerophosphoethanolamine, n-C12:0) (EC 3.1.1.5), encoded by DESACI_RS04750.
- H2O + L-2-Lysophosphatidylethanolamine ⇌ H+ + Glycerophosphoethanolamine + octadecenoate in the cytosol. Lysophospholipase L1 (2-acylglycerophosphoethanolamine, n-C18:1) (periplasm) (EC 3.1.1.5), encoded by DESACI_RS04750.
- H2O + 2-Acyl-sn-glycero-3-phosphoethanolamine (n-C16:0) ⇌ H+ + Palmitate + Glycerophosphoethanolamine in the cytosol. Lysophospholipase L2 (2-acylglycerophosphoethanolamine, n-C16:0) (EC 3.1.1.5), encoded by DESACI_RS04750.
- H2O + 1-hexadecanoyl-sn-glycerol 3-phosphate ⇌ 2 H+ + Glycerol-3-phosphate + Palmitate in the cytosol. Lysophospholipase L1 (2-acylglycerophosphotidate, n-C16:0) (periplasm) (EC 3.1.1.5), encoded by DESACI_RS04750.
- H2O + 2-dodecanoyl-sn-glycerol 3-phosphate ⇌ 2 H+ + Glycerol-3-phosphate + ddca in the cytosol. Lysophospholipase L2 (2-acylglycerophosphotidate, n-C12:0) (EC 3.1.1.5), encoded by DESACI_RS04750.
- H2O + 1-dodecanoyl-sn-glycerol 3-phosphate ⇌ H+ + Glycerol-3-phosphate + ddca in the cytosol. Lysophospholipase L1 (2-acylglycerophosphotidate, n-C12:0) (periplasm) (EC 3.1.1.5), encoded by DESACI_RS04750.
- H2O + 2-octadec-11-enoyl-sn-glycerol 3-phosphate ⇌ 2 H+ + Glycerol-3-phosphate + octadecenoate in the cytosol. Lysophospholipase L2 (2-acylglycerophosphotidate, n-C18:1) (EC 3.1.1.5), encoded by DESACI_RS04750.
- H2O + 1-octadec-11-enoyl-sn-glycerol 3-phosphate ⇌ 2 H+ + Glycerol-3-phosphate + octadecenoate in the cytosol. Lysophospholipase L1 (2-acylglycerophosphotidate, n-C18:1) (periplasm) (EC 3.1.1.5), encoded by DESACI_RS04750.
- NADP + Glycerol-3-phosphate ⇌ NADPH + H+ + Glycerone-phosphate in the cytosol. sn-Glycerol-3-phosphate:NADP+ 2-oxidoreductase (EC 1.1.1.94), encoded by DESACI_RS08700. KEGG R00844.
- NAD + Glycerol-3-phosphate ⇌ NADH + H+ + Glycerone-phosphate in the cytosol. sn-Glycerol-3-phosphate:NAD+ 2-oxidoreductase (EC 1.1.1.8, 1.1.1.94), encoded by DESACI_RS08700. KEGG R00842.
- FAD + H+ + Glycerol-3-phosphate ⇌ Glycerone-phosphate + FADH2 in the cytosol. sn-Glycerol-3-phosphate:(acceptor) 2-oxidoreductase (EC 1.1.5.3, 1.1.99.5), encoded by DESACI_RS21810 or DESACI_RS21815. KEGG R00848.
- H+ + Glycerol-3-phosphate + Octadecanoyl-ACP → ACP + 1-octadecanoyl-sn-glycerol 3-phosphate in the cytosol. glycerol-3-phosphate acyltransferase (C18:0) (EC 2.3.1.15), encoded by DESACI_RS08695 and DESACI_RS17460.
- H2O + 1-octadecanoyl-sn-glycerol 3-phosphate ⇌ H+ + Glycerol-3-phosphate + ocdca in the cytosol. Lysophospholipase L1 (2-acylglycerophosphotidate, n-C18:0) (periplasm) (EC 3.1.1.5), encoded by DESACI_RS04750.
- Glycerol-3-phosphate + CDP-1,2-dihexadecanoylglycerol ⇌ CMP + Phosphatidylglycerophosphate dihexadecanoyl in the cytosol. Phosphatidylglycerol synthase (n-C16:0) (EC 2.7.8.5), encoded by DESACI_RS15315.
- Glycerol-3-phosphate + CDP-1,2-dioctadec-11-enoylglycerol ⇌ CMP + Phosphatidylglycerophosphate dioctadec-11-enoyl in the cytosol. Phosphatidylglycerol synthase (n-C18:1) (EC 2.7.8.5), encoded by DESACI_RS15315.
- H2O + 2-octadecanoyl-sn-glycerol 3-phosphate ⇌ 2 H+ + Glycerol-3-phosphate + ocdca in the cytosol. Lysophospholipase L2 (2-acylglycerophosphotidate, n-C18:0) (EC 3.1.1.5), encoded by DESACI_RS04750.
- H2O + 2-hexadec-9-enoyl-sn-glycerol 3-phosphate ⇌ 2 H+ + Glycerol-3-phosphate + hexadecenoate in the cytosol. Lysophospholipase L2 (2-acylglycerophosphotidate, n-C16:1) (EC 3.1.1.5), encoded by DESACI_RS04750.
- Glycerol-3-phosphate + Dodecanoyl-ACP → ACP + 1-dodecanoyl-sn-glycerol 3-phosphate in the cytosol. glycerol-3-phosphate acyltransferase (C12:0) (EC 2.3.1.15), encoded by DESACI_RS08695 and DESACI_RS17460.
- H+ + Dodecanoyl-ACP + 1-dodecanoyl-sn-glycerol 3-phosphate → ACP + 1,2-didodecanoyl-sn-glycerol 3-phosphate in the cytosol. 1-tetradecanoyl-sn-glycerol 3-phosphate O-acyltransferase (n-C12:0) (EC 2.3.1.51), encoded by DESACI_RS08665 and DESACI_RS08180.
- CTP + 1,2-didodecanoyl-sn-glycerol 3-phosphate ⇌ PPi + H+ + CDP-1,2-didodecanoylglycerol in the cytosol. CDP-diacylglycerol synthetase (n-C12:0) (EC 2.7.7.41), encoded by DESACI_RS16945.
- L-Serine + CDP-1,2-didodecanoylglycerol → CMP + 2 H+ + phosphatidylserine didodecanoyl in the cytosol. Phosphatidylserine syntase (n-C12:0) (EC 2.7.8.8), encoded by DESACI_RS14870.
- 2 H+ + phosphatidylserine didodecanoyl ⇌ CO2 + phosphatidylethanolamine didodecanoyl in the cytosol. Phosphatidylserine decarboxylase (n-C12:0) (EC 4.1.1.65), encoded by DESACI_RS08030.
- Glycerol-3-phosphate + CDP-1,2-didodecanoylglycerol ⇌ CMP + Phosphatidylglycerophosphate didodecanoyl in the cytosol. Phosphatidylglycerol synthase (n-C12:0) (EC 2.7.8.5), encoded by DESACI_RS15315.
- ATP + 1,2-Diacyl-sn-glycerol didodecanoyl ⇌ ADP + 1,2-didodecanoyl-sn-glycerol 3-phosphate in the cytosol. diacylglycerol kinase (n-C12:0) (EC 2.7.1.107), encoded by DESACI_RS19080.
- Glycerol-3-phosphate + CDP-1,2-dioctadecanoylglycerol ⇌ CMP + Phosphatidylglycerophosphate dioctadecanoyl in the cytosol. Phosphatidylglycerol synthase (n-C18:0) (EC 2.7.8.5), encoded by DESACI_RS15315.
- H2O + Phosphatidylglycerophosphate dioctadecanoyl → Phosphate + H+ + Phosphatidylglycerol dioctadecanoyl in the cytosol. phosphatidylglycerol phosphate phosphatase (n-C18:0) (EC 3.1.3.27), no gene assigned.
- H2O + 2-hexadecanoyl-sn-glycerol 3-phosphate ⇌ 2 H+ + Glycerol-3-phosphate + Palmitate in the cytosol. Lysophospholipase L2 (2-acylglycerophosphotidate, n-C16:0) (EC 3.1.1.5), encoded by DESACI_RS04750.
- Glycerol-3-phosphate + Myristoyl-ACP → ACP + 1-tetradecanoyl-sn-glycerol 3-phosphate in the cytosol. glycerol-3-phosphate acyltransferase (C14:0) (EC 2.3.1.15), encoded by DESACI_RS08695 and DESACI_RS17460.
- H+ + Myristoyl-ACP + 1-tetradecanoyl-sn-glycerol 3-phosphate → ACP + 1,2-ditetradecanoyl-sn-glycerol 3-phosphate in the cytosol. 1-tetradecanoyl-sn-glycerol 3-phosphate O-acyltransferase (n-C14:0) (EC 2.3.1.51), encoded by DESACI_RS08665 and DESACI_RS08180.
- CTP + 1,2-ditetradecanoyl-sn-glycerol 3-phosphate ⇌ PPi + H+ + CDP-1,2-ditetradecanoylglycerol in the cytosol. CDP-diacylglycerol synthetase (n-C14:0) (EC 2.7.7.41), encoded by DESACI_RS16945.
- L-Serine + CDP-1,2-ditetradecanoylglycerol → CMP + 2 H+ + phosphatidylserine ditetradecanoyl in the cytosol. Phosphatidylserine syntase (n-C14:0) (EC 2.7.8.8), encoded by DESACI_RS14870.
- 2 H+ + phosphatidylserine ditetradecanoyl ⇌ CO2 + phosphatidylethanolamine ditetradecanoyl in the cytosol. Phosphatidylserine decarboxylase (n-C14:0) (EC 4.1.1.65), encoded by DESACI_RS08030.
- Glycerol-3-phosphate + CDP-1,2-ditetradecanoylglycerol ⇌ CMP + Phosphatidylglycerophosphate ditetradecanoyl in the cytosol. Phosphatidylglycerol synthase (n-C14:0) (EC 2.7.8.5), encoded by DESACI_RS15315.
- ATP + 1,2-Diacyl-sn-glycerol ditetradecanoyl ⇌ ADP + 1,2-ditetradecanoyl-sn-glycerol 3-phosphate in the cytosol. diacylglycerol kinase (n-C14:0) (EC 2.7.1.107), encoded by DESACI_RS19080.
- H2O + 1-tetradecanoyl-sn-glycerol 3-phosphate ⇌ H+ + Glycerol-3-phosphate + Myristic acid in the cytosol. Lysophospholipase L1 (2-acylglycerophosphotidate, n-C14:0) (periplasm) (EC 3.1.1.5), encoded by DESACI_RS04750.
- 2 H+ + Glycerol-3-phosphate + Octadecenoyl-ACP → ACP + 1-octadec-11-enoyl-sn-glycerol 3-phosphate in the cytosol. glycerol-3-phosphate acyltransferase (C18:1) (EC 2.3.1.15), encoded by DESACI_RS08695 and DESACI_RS17460.
- H+ + Octadecenoyl-ACP + 1-octadec-11-enoyl-sn-glycerol 3-phosphate → ACP + 1,2-dioctadec-11-enoyl-sn-glycerol 3-phosphate in the cytosol. 1-octadec-7-enoyl-sn-glycerol 3-phosphate O-acyltransferase (n-C18:1) (EC 2.3.1.51), encoded by DESACI_RS08665 and DESACI_RS08180.
- ATP + 1,2-Diacyl-sn-glycerol dioctadec-11-enoyl ⇌ ADP + 1,2-dioctadec-11-enoyl-sn-glycerol 3-phosphate in the cytosol. diacylglycerol kinase (n-C18:1) (EC 2.7.1.107), encoded by DESACI_RS19080.
- CTP + 1,2-dioctadec-11-enoyl-sn-glycerol 3-phosphate ⇌ PPi + H+ + CDP-1,2-dioctadec-11-enoylglycerol in the cytosol. CDP-diacylglycerol synthetase (n-C18:1) (EC 2.7.7.41), encoded by DESACI_RS16945.
- L-Serine + CDP-1,2-dioctadec-11-enoylglycerol → CMP + 2 H+ + phosphatidylserine dioctadec-11-enoyl in the cytosol. Phosphatidylserine syntase (n-C18:1) (EC 2.7.8.8), encoded by DESACI_RS14870.
- 2 H+ + phosphatidylserine dioctadec-11-enoyl ⇌ CO2 + phosphatidylethanolamine dioctadec-11-enoyl in the cytosol. Phosphatidylserine decarboxylase (n-C18:1) (EC 4.1.1.65), encoded by DESACI_RS08030.
- Glycerol-3-phosphate + CDP-1,2-ditetradec-7-enoylglycerol ⇌ CMP + Phosphatidylglycerophosphate ditetradec-7-enoyl in the cytosol. Phosphatidylglycerol synthase (n-C14:1) (EC 2.7.8.5), encoded by DESACI_RS15315.
- H2O + 2-tetradecanoyl-sn-glycerol 3-phosphate ⇌ 2 H+ + Glycerol-3-phosphate + Myristic acid in the cytosol. Lysophospholipase L2 (2-acylglycerophosphotidate, n-C14:0) (EC 3.1.1.5), encoded by DESACI_RS04750.
- 2 H+ + Glycerol-3-phosphate + Tetradecenoyl-ACP → ACP + 1-tetradec-7-enoyl-sn-glycerol 3-phosphate in the cytosol. glycerol-3-phosphate acyltransferase (C14:1) (EC 2.3.1.15), encoded by DESACI_RS08695 and DESACI_RS17460.
- H2O + 1-tetradec-7-enoyl-sn-glycerol 3-phosphate → 2 H+ + Glycerol-3-phosphate + tetradecenoate in the cytosol. Lysophospholipase L1 (2-acylglycerophosphotidate, n-C14:1) (periplasm) (EC 3.1.1.5), encoded by DESACI_RS04750.
- 2 H+ + Glycerol-3-phosphate + Hexadecenoyl-ACP → ACP + 1-hexadec-9-enoyl-sn-glycerol 3-phosphate in the cytosol. glycerol-3-phosphate acyltransferase (C16:1) (EC 2.3.1.15), encoded by DESACI_RS08695 and DESACI_RS17460.
- H+ + Hexadecenoyl-ACP + 1-hexadec-9-enoyl-sn-glycerol 3-phosphate → ACP + 1,2-dihexadec-9-enoyl-sn-glycerol 3-phosphate in the cytosol. 1-hexadec-7-enoyl-sn-glycerol 3-phosphate O-acyltransferase (n-C16:1) (EC 2.3.1.51), encoded by DESACI_RS08665 and DESACI_RS08180.
- CTP + 1,2-dihexadec-9-enoyl-sn-glycerol 3-phosphate ⇌ PPi + H+ + CDP-1,2-dihexadec-9-enoylglycerol in the cytosol. CDP-diacylglycerol synthetase (n-C16:1) (EC 2.7.7.41), encoded by DESACI_RS16945.
- L-Serine + CDP-1,2-dihexadec-9-enoylglycerol → CMP + 2 H+ + phosphatidylserine dihexadec-9-enoyl in the cytosol. Phosphatidylserine syntase (n-C16:1) (EC 2.7.8.8), encoded by DESACI_RS14870.
- 2 H+ + phosphatidylserine dihexadec-9-enoyl ⇌ CO2 + phosphatidylethanolamine dihexadec-9enoyl in the cytosol. Phosphatidylserine decarboxylase (n-C16:1) (EC 4.1.1.65), encoded by DESACI_RS08030.
- Glycerol-3-phosphate + CDP-1,2-dihexadec-9-enoylglycerol ⇌ CMP + Phosphatidylglycerophosphate dihexadec-9-enoyl in the cytosol. Phosphatidylglycerol synthase (n-C16:1) (EC 2.7.8.5), encoded by DESACI_RS15315.
- ATP + 1,2-Diacyl-sn-glycerol dihexadec-9-enoyl ⇌ ADP + 1,2-dihexadec-9-enoyl-sn-glycerol 3-phosphate in the cytosol. diacylglycerol kinase (n-C16:1) (EC 2.7.1.107), encoded by DESACI_RS19080.
- H2O + 1-hexadec-9-enoyl-sn-glycerol 3-phosphate ⇌ 2 H+ + Glycerol-3-phosphate + hexadecenoate in the cytosol. Lysophospholipase L1 (2-acylglycerophosphotidate, n-C16:1) (periplasm) (EC 3.1.1.5), encoded by DESACI_RS04750.
- 2 H+ + Glycerol-3-phosphate + Palmitoyl-ACP → ACP + 1-hexadecanoyl-sn-glycerol 3-phosphate in the cytosol. glycerol-3-phosphate acyltransferase (C16:0) (EC 2.3.1.15), encoded by DESACI_RS08695 and DESACI_RS17460.
- H+ + Palmitoyl-ACP + 1-hexadecanoyl-sn-glycerol 3-phosphate → ACP + 1,2-dihexadecanoyl-sn-glycerol 3-phosphate in the cytosol. 1-hexadecanoyl-sn-glycerol 3-phosphate O-acyltransferase (n-C16:0) (EC 2.3.1.51), encoded by DESACI_RS08665 and DESACI_RS08180.
- ATP + 1,2-Diacyl-sn-glycerol dihexadecanoyl ⇌ ADP + 1,2-dihexadecanoyl-sn-glycerol 3-phosphate in the cytosol. diacylglycerol kinase (n-C16:0) (EC 2.7.1.107), encoded by DESACI_RS19080.
- CTP + 1,2-dihexadecanoyl-sn-glycerol 3-phosphate ⇌ PPi + H+ + CDP-1,2-dihexadecanoylglycerol in the cytosol. CDP-diacylglycerol synthetase (n-C16:0) (EC 2.7.7.41), encoded by DESACI_RS16945.
- L-Serine + CDP-1,2-dihexadecanoylglycerol → CMP + 2 H+ + phosphatidylserine dihexadecanoyl in the cytosol. Phosphatidylserine syntase (n-C16:0) (EC 2.7.8.8), encoded by DESACI_RS14870.
- 2 H+ + phosphatidylserine dihexadecanoyl ⇌ CO2 + phosphatidylethanolamine dihexadecanoyl in the cytosol. Phosphatidylserine decarboxylase (n-C16:0) (EC 4.1.1.65), encoded by DESACI_RS08030.
- CTP + Glycerol-3-phosphate → PPi + CDPglycerol in the cytosol. CTP:sn-glycerol-3-phosphate cytidylyltransferase (EC 2.7.7.39), no gene assigned. KEGG R00856.
- H2O + 1-Acyl-sn-glycero-3-phosphoglycerol hexadec-9-enoyl ⇌ H+ + Glycerophosphoglycerol + hexadecenoate in the cytosol. Lysophospholipase L1 (2-acylglycerophosphoglycerol, n-C16:1) (periplasm) (EC 3.1.1.5), encoded by DESACI_RS04750.
- H2O + 2-Acyl-sn-glycero-3-phosphoglycerol dodecanoyl ⇌ H+ + ddca + Glycerophosphoglycerol in the cytosol. Lysophospholipase L2 (2-acylglycerophosphoglycerol, n-C12:0) (EC 3.1.1.5), encoded by DESACI_RS04750.
- H2O + 1-Acyl-sn-glycero-3-phosphoethanolamine dodecanoyl ⇌ H+ + Glycerophosphoethanolamine + ddca in the cytosol. Lysophospholipase L1 (2-acylglycerophosphoethanolamine, n-C12:0) (periplasm) (EC 3.1.1.5), encoded by DESACI_RS04750.
- H2O + 2-Acyl-sn-glycero-3-phosphoethanolamine octadec-11-enoyl ⇌ H+ + Glycerophosphoethanolamine + octadecenoate in the cytosol. Lysophospholipase L2 (2-acylglycerophosphoethanolamine, n-C18:1) (EC 3.1.1.5), encoded by DESACI_RS04750.
- H2O + 2-Acyl-sn-glycero-3-phosphoethanolamine tetradecanoyl ⇌ H+ + Glycerophosphoethanolamine + Myristic acid in the cytosol. Lysophospholipase L2 (2-acylglycerophosphoethanolamine, n-C14:0) (EC 3.1.1.5), encoded by DESACI_RS04750.
- H2O + 2-Acyl-sn-glycero-3-phosphoethanolamine (n-C18:0) ⇌ H+ + Glycerophosphoethanolamine + ocdca in the cytosol. Lysophospholipase L2 (2-acylglycerophosphoethanolamine, n-C18:0) (EC 3.1.1.5), encoded by DESACI_RS04750.
- H2O + 1-Acyl-sn-glycero-3-phosphoethanolamine tetradecanoyl ⇌ H+ + Glycerophosphoethanolamine + Myristic acid in the cytosol. Lysophospholipase L1 (2-acylglycerophosphoethanolamine, n-C14:0) (periplasm) (EC 3.1.1.5), encoded by DESACI_RS04750.
- H2O + 1-Acyl-sn-glycero-3-phosphoethanolamine hexadecanoyl ⇌ H+ + Palmitate + Glycerophosphoethanolamine in the cytosol. Lysophospholipase L1 (2-acylglycerophosphoethanolamine, n-C16:0) (periplasm) (EC 3.1.1.5), encoded by DESACI_RS04750.
- H2O + 1-Acyl-sn-glycero-3-phosphoglycerol hexadecanoyl ⇌ H+ + Palmitate + Glycerophosphoglycerol in the cytosol. Lysophospholipase L1 (2-acylglycerophosphoglycerol, n-C16:0) (periplasm) (EC 3.1.1.5), encoded by DESACI_RS04750.
- H2O + 2-Acyl-sn-glycero-3-phosphoglycerol hexadecanoyl ⇌ H+ + Palmitate + Glycerophosphoglycerol in the cytosol. Lysophospholipase L2 (2-acylglycerophosphoglycerol, n-C16:0) (EC 3.1.1.5), encoded by DESACI_RS04750.
- H2O + 1-Acyl-sn-glycero-3-phosphoglycerol octadecanoyl ⇌ H+ + ocdca + Glycerophosphoglycerol in the cytosol. Lysophospholipase L1 (2-acylglycerophosphoglycerol, n-C18:0) (periplasm) (EC 3.1.1.5), encoded by DESACI_RS04750.
- H2O + 2-Acyl-sn-glycero-3-phosphoglycerol octadecanoyl ⇌ H+ + ocdca + Glycerophosphoglycerol in the cytosol. Lysophospholipase L2 (2-acylglycerophosphoglycerol, n-C18:0) (EC 3.1.1.5), encoded by DESACI_RS04750.
- H2O + 1-Acyl-sn-glycero-3-phosphoglycerol tetradec-7-enoyl ⇌ H+ + Glycerophosphoglycerol + tetradecenoate in the cytosol. Lysophospholipase L1 (2-acylglycerophosphoglycerol, n-C14:1) (periplasm) (EC 3.1.1.5), encoded by DESACI_RS04750.
- H2O + 2-Acyl-sn-glycero-3-phosphoglycerol tetradecanoyl ⇌ H+ + Glycerophosphoglycerol + Myristic acid in the cytosol. Lysophospholipase L2 (2-acylglycerophosphoglycerol, n-C14:0) (EC 3.1.1.5), encoded by DESACI_RS04750.
- H2O + 2-Acyl-sn-glycero-3-phosphoglycerol octadec-11-enoyl ⇌ H+ + Glycerophosphoglycerol + octadecenoate in the cytosol. Lysophospholipase L2 (2-acylglycerophosphoglycerol, n-C18:1) (EC 3.1.1.5), encoded by DESACI_RS04750.
- H2O + 1-Acyl-sn-glycero-3-phosphoglycerol dodecanoyl ⇌ H+ + ddca + Glycerophosphoglycerol in the cytosol. Lysophospholipase L1 (2-acylglycerophosphoglycerol, n-C12:0) (periplasm) (EC 3.1.1.5), encoded by DESACI_RS04750.
- H2O + 1-Acyl-sn-glycero-3-phosphoglycerol tetradecanoyl ⇌ H+ + Glycerophosphoglycerol + Myristic acid in the cytosol. Lysophospholipase L1 (2-acylglycerophosphoglycerol, n-C14:0) (periplasm) (EC 3.1.1.5), encoded by DESACI_RS04750.
- H2O + 1-Acyl-sn-glycero-3-phosphoglycerol octadec-11-enoyl ⇌ H+ + Glycerophosphoglycerol + octadecenoate in the cytosol. Lysophospholipase L1 (2-acylglycerophosphoglycerol, n-C18:1) (periplasm) (EC 3.1.1.5), encoded by DESACI_RS04750.
- H2O + 2-Acyl-sn-glycero-3-phosphoglycerol hexadec-9-enoyl ⇌ H+ + Glycerophosphoglycerol + hexadecenoate in the cytosol. Lysophospholipase L2 (2-acylglycerophosphoglycerol, n-C16:1) (EC 3.1.1.5), encoded by DESACI_RS04750.
- H2O + 2-Acyl-sn-glycero-3-phosphoethanolamine hexadec-9-enoyl ⇌ H+ + Glycerophosphoethanolamine + hexadecenoate in the cytosol. Lysophospholipase L2 (2-acylglycerophosphoethanolamine, n-C16:1) (EC 3.1.1.5), encoded by DESACI_RS04750.
- H2O + 1-Acyl-sn-glycero-3-phosphoethanolamine tetradec-7-enoyl ⇌ H+ + Glycerophosphoethanolamine + tetradecenoate in the cytosol. Lysophospholipase L1 (2-acylglycerophosphoethanolamine, n-C14:1) (periplasm) (EC 3.1.1.5), encoded by DESACI_RS04750.
- H+ + Tetradecenoyl-ACP + 1-tetradec-7-enoyl-sn-glycerol 3-phosphate → ACP + 1,2-ditetradec-7-enoyl-sn-glycerol 3-phosphate in the cytosol. 1-tetradec-7-enoyl-sn-glycerol 3-phosphate O-acyltransferase (n-C14:1) (EC 2.3.1.51), encoded by DESACI_RS08665 and DESACI_RS08180.
- ATP + 1,2-Diacyl-sn-glycerol ditetradec-7-enoyl ⇌ ADP + 1,2-ditetradec-7-enoyl-sn-glycerol 3-phosphate in the cytosol. diacylglycerol kinase (n-C14:1) (EC 2.7.1.107), encoded by DESACI_RS19080.
- CTP + 1,2-ditetradec-7-enoyl-sn-glycerol 3-phosphate ⇌ PPi + H+ + CDP-1,2-ditetradec-7-enoylglycerol in the cytosol. CDP-diacylglycerol synthetase (n-C14:1) (EC 2.7.7.41), encoded by DESACI_RS16945.
- L-Serine + CDP-1,2-ditetradec-7-enoylglycerol → CMP + 2 H+ + phosphatidylserine ditetradec-7-enoyl in the cytosol. Phosphatidylserine syntase (n-C14:1) (EC 2.7.8.8), encoded by DESACI_RS14870.
- 2 H+ + phosphatidylserine ditetradec-7-enoyl ⇌ CO2 + phosphatidylethanolamine ditetradec-7-enoyl in the cytosol. Phosphatidylserine decarboxylase (n-C14:1) (EC 4.1.1.65), encoded by DESACI_RS08030.
- 2 H+ + Octadecanoyl-ACP + 1-octadecanoyl-sn-glycerol 3-phosphate → ACP + 1,2-dioctadecanoyl-sn-glycerol 3-phosphate in the cytosol. 1-octadecanoyl-sn-glycerol 3-phosphate O-acyltransferase (n-C18:0) (EC 2.3.1.51), encoded by DESACI_RS08665 and DESACI_RS08180.
- CTP + 1,2-dioctadecanoyl-sn-glycerol 3-phosphate ⇌ PPi + H+ + CDP-1,2-dioctadecanoylglycerol in the cytosol. CDP-diacylglycerol synthetase (n-C18:0) (EC 2.7.7.41), encoded by DESACI_RS16945.
- L-Serine + CDP-1,2-dioctadecanoylglycerol → CMP + 2 H+ + phosphatidylserine dioctadecanoyl in the cytosol. Phosphatidylserine syntase (n-C18:0) (EC 2.7.8.8), encoded by DESACI_RS14870.
- 2 H+ + phosphatidylserine dioctadecanoyl ⇌ CO2 + phosphatidylethanolamine dioctadecanoyl in the cytosol. Phosphatidylserine decarboxylase (n-C18:0) (EC 4.1.1.65), encoded by DESACI_RS08030.
- ATP + 1,2-Diacyl-sn-glycerol dioctadecanoyl ⇌ ADP + 1,2-dioctadecanoyl-sn-glycerol 3-phosphate in the cytosol. diacylglycerol kinase (n-C18:0) (EC 2.7.1.107), encoded by DESACI_RS19080.
- H2O + 2-Acyl-sn-glycero-3-phosphoglycerol tetradec-7-enoyl → H+ + Glycerophosphoglycerol + tetradecenoate in the cytosol. Lysophospholipase L2 (2-acylglycerophosphoglycerol, n-C14:1) (EC 3.1.1.5), encoded by DESACI_RS04750.
- H2O + 2-Acyl-sn-glycero-3-phosphoethanolamine tetradec-7-enoyl → H+ + Glycerophosphoethanolamine + tetradecenoate in the cytosol. Lysophospholipase L2 (2-acylglycerophosphoethanolamine, n-C14:1) (EC 3.1.1.5), encoded by DESACI_RS04750.
- H2O + H+ + L-2-Lysophosphatidylethanolamine → Glycerophosphoethanolamine + ocdca in the cytosol. Lysophospholipase L1 (2-acylglycerophosphoethanolamine, n-C18:0) (periplasm) (EC 3.1.1.5), encoded by DESACI_RS04750.
- H2O + 2-tetradec-7-enoyl-sn-glycerol 3-phosphate → 2 H+ + Glycerol-3-phosphate + tetradecenoate in the cytosol. Lysophospholipase L2 (2-acylglycerophosphotidate, n-C14:1) (EC 3.1.1.5), encoded by DESACI_RS04750.

Genes: DESACI_RS04750, DESACI_RS08665, DESACI_RS08180, DESACI_RS19080, DESACI_RS16945, DESACI_RS14870, DESACI_RS08030, DESACI_RS08700, DESACI_RS08695, DESACI_RS17460, DESACI_RS15315, DESACI_RS21810, DESACI_RS21815